Thiamine metabolism in Leptospira interrogans serovar Lai str. 56601
Subsystem of 189518.3 (emmamglass/PATHGENN), a genome-scale metabolic model of Leptospira interrogans serovar Lai str. 56601. It holds 8 reactions and 9 genes.
The model file names no subsystems; reactions are grouped by the subsystem or pathway that their identifiers have in BiGG, VMH, KEGG or MetaCyc, so a group may be only a fragment of its pathway.
Gene identifiers with a prefix, such as lil:LA_3285, appear to be sequence matches in KEGG and can belong to other species.

1. 1-Deoxy-D-Xylulose-5-Phosphate Synthase, EC 2.2.1.7
   Glyceraldehyde3-phosphate + Pyruvate + H+ -> CO2 + 1-deoxy-D-xylulose5-phosphate  (cytosol)
   Genes: lil:LA_3285

2. Hydroxyethylthiazole Kinase, EC 2.7.1.50
   4-Methyl-5--2-hydroxyethyl-thiazole + ATP <-> ADP + H+ + 4-Methyl-5--2-phosphoethyl-thiazole  (cytosol)
   Genes: lil:LA_3365

3. Tmp-Ppase, EC 2.5.1.3
   4-Methyl-5--2-phosphoethyl-thiazole + 4-Amino-2-methyl-5-diphosphomethylpyrimidine + H+ <-> Thiamine phosphate + PPi  (cytosol)
   Genes: lil:LA_1991

4. Rxnqt-4191.D, EC 3.1.3.-, 3.1.3.100, 3.1.3.2
   H2O + Thiamine phosphate -> Thiamin + Phosphate + H+  (cytosol)
   Genes: lil:LA_3997 or lil:LA_0134 or psuu:Psuf_007680 or llm:llmg_1854

5. Thiamin Diphosphate Phosphohydrolase, EC 3.6.1.15
   H2O + TPP <-> Phosphate + H+ + Thiamine phosphate  (cytosol)
   Genes: lil:LA_3997 or lil:LA_0134 or psuu:Psuf_007680

6. ATP:thiamin-phosphate phosphotransferase, EC 2.7.4.16
   ATP + Thiamine phosphate -> ADP + TPP  (cytosol)
   Genes: lil:LA_3412

7. Hydroxymethylpyrimidine Kinase (Phosphorylating), EC 2.7.1.49
   Toxopyrimidine + ATP <-> ADP + H+ + 4-Amino-5-phosphomethyl-2-methylpyrimidine  (cytosol)
   Genes: lil:LA_0130

8. Hydroxymethylpyrimidine Phosphokinase, EC 2.7.4.7
   4-Amino-5-phosphomethyl-2-methylpyrimidine + ATP <-> ADP + 4-Amino-2-methyl-5-diphosphomethylpyrimidine  (cytosol)
   Genes: lil:LA_0130